Inositol phosphate metabolism in Roseomonas gilardii
Subsystem of KBase model GCF_001941945.1, a genome-scale metabolic model of Roseomonas gilardii. It holds 5 reactions and 6 genes.
The model file names no subsystems; reactions are grouped by the subsystem or pathway that their identifiers have in BiGG, VMH, KEGG or MetaCyc, so a group may be only a fragment of its pathway.

- H2O + Inositol 1-phosphate => Phosphate + L-Inositol in the cytosol. 1D-myo-Inositol 1-phosphate phosphohydrolase (EC 3.1.3.25), encoded by RGI145_RS22140 and RGI145_RS10330 and RGI145_RS10970.
- H2O + Inositol 4-phosphate => Phosphate + L-Inositol in the cytosol. 1D-myo-Inositol 4-phosphate phosphohydrolase (EC 3.1.3.25), encoded by RGI145_RS22140 and RGI145_RS10330 and RGI145_RS10970.
- 2-Inosose => H2O + DKDI in the cytosol. 2,4,6/3,5-Pentahydroxycyclohexanone hydro-lyase (EC 4.2.1.44), encoded by RGI145_RS22180.
- H2O + DKDI => H+ + 5-Deoxy glucuronic acid in the cytosol. 3D-(3,5/4)-Trihydroxycyclohexane-1,2-dione acylhydrolase (decyclizing) (EC 3.7.1.-, 3.7.1.22), encoded by RGI145_RS22175.
- 5-Deoxy glucuronic acid <=> DKH in the cytosol. 5-Deoxy-glucuranate isomerase (EC 5.3.1.-), encoded by RGI145_RS22185.